Core_model_1_0_0_alpha (Subasree514/Flux_Simulations): Sucrose Biosynthesis
Organism: an organism or community that the file does not name
6 reactions.

- UTP + H+ + GLC-1-P <=> PPi + UDP_GLUCOSE in the cytoplasm. GLUC1PURIDYLTRANS-RXN:UTP--glucose-1-phosphate uridylyltransferase (EC 2.7.7.9), no gene assigned.
- FRUCTOSE-6P + UDP_GLUCOSE => SUCROSE-6P + UDP + H+ in the cytoplasm. SUCROSE-PHOSPHATE-SYNTHASE-RXN:Sucrose-phosphate synthase (EC 2.4.1.14), no gene assigned.
- H2O + SUCROSE-6P => Pi + Sucrose in the cytoplasm. SUCROSE-PHOSPHATASE-RXN:Sucrose-phosphatase (EC 3.1.3.24), no gene assigned.
- MALTOSE <=> beta-D-Glucose + Heteroglycans in the cytoplasm. MALTODEG-RXN:NIL, no gene assigned.
- GLC-1-P <=> GLC-6-P in the cytoplasm. PHOSPHOGLUCMUT-RXN:|Phosphoglucomutase| (EC 5.4.2.2), no gene assigned.
- GLC-1-P <=> GLC-6-P in the plastid. PHOSPHOGLUCMUT-RXN:|Phosphoglucomutase| (EC 5.4.2.2), no gene assigned.